One subsystem of AGORA2 Staphylococcus aureus KLT6, a genome-scale metabolic model of Staphylococcus aureus KLT6, version 2.01: 67 reactions and 30 genes.

1. 2,3-Cyclic UMP 3-nucleotidohydrolase, EC 3.1.4.16
   2,3-cyclic UMP(1-) + Water → 3-UMP(2-) + proton  (cytosol)
   Genes: H059_RS1000000214115 or H059_RS1000000210135

2. 2,3-Cyclic CMP 3-nucleotidohydrolase, EC 3.1.4.16
   2,3-Cyclic CMP + Water → 3-cmp + proton  (cytosol)
   Genes: H059_RS1000000214115 or H059_RS1000000210135

3. 2,3-Cyclic AMP 3-nucleotidohydrolase, EC 3.1.4.16
   2,3-Cyclic AMP + Water → 3-AMP(2-) + proton  (cytosol)
   Genes: H059_RS1000000210135 or H059_RS1000000214115

4. 2,3-Cyclic GMP 3-nucleotidohydrolase, EC 3.1.4.16
   2,3-Cyclic GMP + Water → 3-GMP + proton  (cytosol)
   Genes: H059_RS1000000214115 or H059_RS1000000210135

5. Adenylate Kinase, EC 2.7.4.3
   AMP + ATP ⇌ 2 ADP  (cytosol)
   Genes: 1283278.3.1984_17.peg

6. adenylate kinase (Inorganic triphosphate), EC 2.7.4.3
   AMP + triphosphate(5-) ⇌ ADP + Diphosphate  (cytosol)
   Genes: H059_RS1000000219845

7. Adentylate Kinase (GTP), EC 2.7.4.10, 2.7.4.4
   AMP + GTP ⇌ ADP + GDP  (cytosol)
   Genes: 1283278.3.1984_17.peg

8. Adenylate Cyclase, EC 4.6.1.1
   ATP → 3,5-cyclic AMP(1-) + Diphosphate  (cytosol)
   Genes: H059_RS1000000214015 or H059_RS1000000214015

9. ADPribose Diphosphatase, EC 3.6.1.13
   ADPribose + Water → AMP + 2 proton + alpha-D-Ribose 5-phosphate  (cytosol)
   Genes: H059_RS1000000216580

10. 3, 5-Bisphosphate Nucleotidase, EC 3.1.3.7, 3.1.3.97
   Water + adenosine 3,5-bismonophosphate(4-) → AMP + hydrogenphosphate  (cytosol)

11. ATPcytidine 5-Phosphotransferase, EC 2.7.1.213, 2.7.1.48
   ATP + Cytidine → ADP + CMP + proton  (cytosol)
   Genes: H059_RS1000000217135

12. cytidine kinase (GTP), EC 2.7.1.213, 2.7.1.48
   Cytidine + GTP → CMP + GDP + proton  (cytosol)
   Genes: H059_RS1000000217135

13. Cytidylate Kinase (CMP), EC 2.7.4.14, 2.7.4.25
   ATP + CMP ⇌ ADP + CDP  (cytosol)
   Genes: H059_RS1000000216460

14. adenylate kinase (CTP)
   AMP + CTP ⇌ ADP + CDP  (cytosol)
   Genes: 1283278.3.1984_17.peg

15. Nucleoside-Diphosphate Kinase (ATP:CDP), EC 2.7.4.6
   ATP + CDP ⇌ ADP + CTP  (cytosol)
   Genes: H059_RS1000000216400

16. ribonucleoside-triphosphate reductase (CTP), EC 1.17.4.2
   CTP + Reduced thioredoxin → dCTP + Water + Oxidized thioredoxin  (cytosol)
   Genes: H059_RS1000000221855

17. adenylate kinase (dCTP)
   AMP + dCTP ⇌ ADP + dCDP  (cytosol)
   Genes: 1283278.3.1984_17.peg

18. Cytidylate Kinase (dCMP), EC 2.7.4.13, 2.7.4.14, 2.7.4.25
   ATP + dCMP ⇌ ADP + dCDP  (cytosol)
   Genes: H059_RS1000000216460

19. Nucleoside-Diphosphate Kinase (ATP:dCDP), EC 2.7.4.6
   ATP + dCDP ⇌ ADP + dCTP  (cytosol)
   Genes: H059_RS1000000216400

20. Ribonucleoside-Diphosphate Reductase (CDP), EC 1.17.4.1
   CDP + Reduced thioredoxin → dCDP + Water + Oxidized thioredoxin  (cytosol)
   Genes: H059_RS1000000213025 and H059_RS1000000213020 and H059_RS1000000213030

21. Deoxyuridine Kinase (ATP:Deoxyuridine), EC 2.7.1.145, 2.7.1.21
   ATP + Deoxyuridine → ADP + dUMP + proton  (cytosol)
   Genes: H059_RS1000000219340

22. Thymidylate Synthase, EC 2.1.1.45
   dUMP + 5,10-Methylenetetrahydrofolate → 7,8-Dihydrofolate + dTMP  (cytosol)
   Genes: 1283278.3.1285_20.peg

23. DTMP Kinase, EC 2.7.4.12, 2.7.4.13, 2.7.4.9
   ATP + dTMP → ADP + dTDP  (cytosol)
   Genes: H059_RS1000000211705

24. adenylate kinase (dTTP)
   AMP + dTTP ⇌ ADP + dTDP  (cytosol)
   Genes: 1283278.3.1984_17.peg

25. Nucleoside-Diphosphate Kinase (ATP:dTDP), EC 2.7.4.6
   ATP + dTDP ⇌ ADP + dTTP  (cytosol)
   Genes: H059_RS1000000216400

26. Deoxyuridine Phosphorylase, EC 2.4.2.1, 2.4.2.2, 2.4.2.3, 2.4.2.4
   Deoxyuridine + hydrogenphosphate ⇌ 2-Deoxy-D-ribose 1-phosphate + uracil  (cytosol)
   Genes: (H059_RS1000000219435 or H059_RS1000000210085) or H059_RS1000000219425

27. Inosine hydrolase, EC 3.2.2.8
   Water + Inosine → Hypoxanthine + D-ribose  (cytosol)
   Genes: H059_RS1000000210605

28. Nucleoside-Diphosphate Kinase (ATP:GDP), EC 2.7.4.6
   ATP + GDP ⇌ ADP + GTP  (cytosol)
   Genes: H059_RS1000000216400

29. Nucleoside-Diphosphate Kinase (ATP:UDP), EC 2.7.4.6
   ATP + UDP ⇌ ADP + UTP  (cytosol)
   Genes: 1283278.3.1331_16.peg

30. CTP Synthase (NH3), EC 6.3.4.2
   ATP + Ammonium + UTP → ADP + CTP + 2 proton + hydrogenphosphate  (cytosol)
   Genes: H059_RS1000000219380

31. UTPcytidine 5-phosphotransferase, EC 2.7.1.48
   Cytidine + UTP → CMP + proton + UDP  (cytosol)
   Genes: H059_RS1000000217135

32. ribonucleoside-triphosphate reductase (UTP), EC 1.17.4.2
   Reduced thioredoxin + UTP → dUTP + Water + Oxidized thioredoxin  (cytosol)
   Genes: H059_RS1000000221855

33. adenylate kinase (dUTP)
   AMP + dUTP ⇌ ADP + dUDP  (cytosol)
   Genes: 1283278.3.1984_17.peg

34. Nucleoside-Diphosphate Kinase (ATP:dUDP), EC 2.7.4.6
   ATP + dUDP ⇌ ADP + dUTP  (cytosol)
   Genes: H059_RS1000000216400

35. Uridine triphosphate:AMP phosphotransferase, EC 2.7.4.10
   AMP + UTP ⇌ ADP + UDP  (cytosol)
   Genes: 1283278.3.1984_17.peg

36. 5-Nucleotidase (AMP), EC 3.1.3.5
   AMP + Water → Adenosine + hydrogenphosphate  (cytosol)
   Genes: H059_RS1000000209745

37. Purine-Nucleoside Phosphorylase (Adenosine), EC 2.4.2.1
   Adenosine + hydrogenphosphate ⇌ Adenine + alpha-D-Ribose 1-phosphate  (cytosol)
   Genes: H059_RS1000000219435 or H059_RS1000000210085

38. Purine-Nucleoside Phosphorylase (Xanthosine), EC 2.4.2.-, 2.4.2.1
   hydrogenphosphate + xanthosine ⇌ alpha-D-Ribose 1-phosphate + Xanthine  (cytosol)
   Genes: H059_RS1000000219435 or H059_RS1000000210085

39. Ribonucleoside-Diphosphate Reductase (ADP), EC 1.17.4.1
   ADP + Reduced thioredoxin → dADP + Water + Oxidized thioredoxin  (cytosol)
   Genes: H059_RS1000000213025 and H059_RS1000000213020 and H059_RS1000000213030

40. adenylate kinase (dATP)
   AMP + dATP ⇌ ADP + dADP  (cytosol)
   Genes: 1283278.3.1984_17.peg

41. guanylate kinase (GMPdATP), EC 2.7.4.8
   dATP + GMP ⇌ dADP + GDP  (cytosol)
   Genes: H059_RS1000000215050

42. Nucleoside-Diphosphate Kinase (ATP:dADP), EC 2.7.4.6
   ATP + dADP ⇌ ADP + dATP  (cytosol)
   Genes: H059_RS1000000216400

43. ATP:AMP Phosphotransferase Ec:2.7.4.11
   ATP + dAMP(2-) ⇌ ADP + dADP  (cytosol)
   Genes: H059_RS1000000219845

44. Ribonucleoside-Diphosphate Reductase (GDP), EC 1.17.4.1
   GDP + Reduced thioredoxin → dGDP + Water + Oxidized thioredoxin  (cytosol)
   Genes: H059_RS1000000213025 and H059_RS1000000213030 and H059_RS1000000213020

45. adenylate kinase (dGTP)
   AMP + dGTP ⇌ ADP + dGDP  (cytosol)
   Genes: 1283278.3.1984_17.peg

46. Deoxyguanylate Kinase (dGMP:ATP), EC 2.7.4.12, 2.7.4.13, 2.7.4.8
   ATP + dGMP ⇌ ADP + dGDP  (cytosol)
   Genes: H059_RS1000000215050

47. Nucleoside-Diphosphate Kinase (ATP:dGDP), EC 2.7.4.6
   ATP + dGDP ⇌ ADP + dGTP  (cytosol)
   Genes: H059_RS1000000216400

48. Ribonucleoside-Diphosphate Reductase (UDP), EC 1.17.4.1
   Reduced thioredoxin + UDP → dUDP + Water + Oxidized thioredoxin  (cytosol)
   Genes: H059_RS1000000213030 and H059_RS1000000213020 and H059_RS1000000213025

49. ribonucleoside-triphosphate reductase (ATP), EC 1.17.4.2
   ATP + Reduced thioredoxin → dATP + Water + Oxidized thioredoxin  (cytosol)
   Genes: H059_RS1000000221855

50. ribonucleoside-triphosphate reductase (GTP), EC 1.17.4.2
   GTP + Reduced thioredoxin → dGTP + Water + Oxidized thioredoxin  (cytosol)
   Genes: H059_RS1000000221855

51. Thymidine Kinase (ATP:Thymidine), EC 2.7.1.145, 2.7.1.21
   ATP + Thymidine → ADP + dTMP + proton  (cytosol)
   Genes: H059_RS1000000219340

52. uridylate kinase (UMP), EC 2.7.4.22
   ATP + UMP → ADP + UDP  (cytosol)

53. Adenylosuccinate Synthase, EC 6.3.4.4
   L-aspartate + GTP + IMP → N6-(1,2-Dicarboxyethyl)-AMP + GDP + 2 proton + hydrogenphosphate  (cytosol)
   Genes: 1283278.3.17.peg

54. ITPcytidine 5-phosphotransferase, EC 2.7.4.14
   Cytidine + ITP(3-) → CMP + proton + IDP(3-)  (cytosol)
   Genes: H059_RS1000000216460

55. Nucleoside-Diphosphate Kinase (ATP:IDP), EC 2.7.4.6
   ATP + IDP(3-) ⇌ ADP + ITP(3-)  (cytosol)
   Genes: H059_RS1000000216400

56. Deoxyadenosine Kinase, EC 2.7.1.145, 2.7.1.74, 2.7.1.76
   ATP + 2-deoxyadenosine → ADP + dAMP(2-) + proton  (cytosol)
   Genes: (H059_RS1000000212105 or H059_RS1000000212100) and (H059_RS1000000212100 or H059_RS1000000212105)

57. 5-Nucleotidase (dAMP), EC 3.1.3.5, 3.1.3.89
   dAMP(2-) + Water → 2-deoxyadenosine + hydrogenphosphate  (cytosol)
   Genes: H059_RS1000000209745

58. Guanylate Kinase (GMP:ATP), EC 2.7.4.8
   ATP + GMP ⇌ ADP + GDP  (cytosol)
   Genes: H059_RS1000000215050

59. GMP Reductase, EC 1.7.1.7
   GMP + 2 proton + Nicotinamide adenine dinucleotide phosphate - reduced → IMP + Nicotinamide adenine dinucleotide phosphate + Ammonium  (cytosol)
   Genes: 1283278.3.1200.peg

60. IMP Dehydrogenase, EC 1.1.1.205
   Water + IMP + Nicotinamide adenine dinucleotide → proton + Nicotinamide adenine dinucleotide - reduced + Xanthosine 5-phosphate  (cytosol)
   Genes: 1283278.3.339_21.peg

61. GMP Synthase, EC 6.3.5.2
   ATP + L-glutamine + Water + Xanthosine 5-phosphate → AMP + L-glutamate + GMP + 2 proton + Diphosphate  (cytosol)
   Genes: 1283278.3.338_17.peg

62. 5-Nucleotidase (GMP), EC 3.1.3.5
   GMP + Water → Guanosine + hydrogenphosphate  (cytosol)
   Genes: H059_RS1000000209745

63. Guanosine ribohydrolase, EC 3.2.2.1
   Guanosine + Water → Guanine + D-ribose  (cytosol)
   Genes: H059_RS1000000210605

64. 5-Nucleotidase (XMP), EC 3.1.3.5
   Water + Xanthosine 5-phosphate → hydrogenphosphate + xanthosine  (cytosol)
   Genes: H059_RS1000000209745

65. Xanthosine hydrolase, EC 3.2.2.8
   Water + xanthosine → D-ribose + Xanthine  (cytosol)
   Genes: H059_RS1000000210605

66. 5-Nucleotidase (dGMP), EC 3.1.3.5, 3.1.3.89
   dGMP + Water → Deoxyguanosine + hydrogenphosphate  (cytosol)
   Genes: H059_RS1000000209745

67. ATP:Deoxyguanosine 5-Phosphotransferase, EC 2.7.1.113
   ATP + Deoxyguanosine → ADP + dGMP + proton  (cytosol)
   Genes: (H059_RS1000000212100 or H059_RS1000000212105) and (H059_RS1000000212100 or H059_RS1000000212105)

Subsystem: Nucleotide interconversion